Cardiolipin Biosynthesis CL(16:0/18:1(9Z)/18:2(9Z,11Z)/16:1(9Z)) (SMP0206222)

Organism: Homo sapiens
Category: Metabolite Pathway / Metabolic

Summary
Cardiolipin (CL) is an important component of the inner mitochondrial membrane where it constitutes about 20% of the total lipid composition. It is essential for the optimal function of numerous enzymes that are involved in mitochondrial energy metabolism (Wikipedia). Cardiolipin biosynthesis occurs mainly in the mitochondria, but there also exists an alternative synthesis route for CDP-diacylglycerol that takes place in the endoplasmic reticulum. This second route may supplement this pathway. All membrane-localized enzymes are coloured dark green in the image. First, dihydroxyacetone phosphate (or glycerone phosphate) from glycolysis is used by the cytosolic enzyme glycerol-3-phosphate dehydrogenase [NAD(+)] to synthesize sn-glycerol 3-phosphate. Second, the mitochondrial outer membrane enzyme glycerol-3-phosphate acyltransferase esterifies an acyl-group to the sn-1 position of sn-glycerol 3-phosphate to form 1-acyl-sn-glycerol 3-phosphate (lysophosphatidic acid or LPA). Third, the enzyme 1-acyl-sn-glycerol-3-phosphate acyltransferase converts LPA into phosphatidic acid (PA or 1,2-diacyl-sn-glycerol 3-phosphate) by esterifying an acyl-group to the sn-2 position of the glycerol backbone. PA is then transferred to the inner mitochondrial membrane to continue cardiolipin synthesis. Fourth, magnesium-dependent phosphatidate cytidylyltransferase catalyzes the conversion of PA into CDP-diacylglycerol. Fifth, CDP-diacylglycerol--glycerol-3-phosphate 3-phosphatidyltransferase synthesizes phosphatidylglycerophosphate (PGP). Sixth, phosphatidylglycerophosphatase and protein-tyrosine phosphatase dephosphorylates PGP to form phosphatidylglycerol (PG). Last, cardiolipin synthase catalyzes the synthesis of cardiolipin by transferring a phosphatidyl group from a second CDP-diacylglycerol to PG. It requires a divalent metal cation cofactor.

Proteins
Glycerol-3-phosphate dehydrogenase [NAD(+)], cytoplasmic (GPD1, P21695); 1-Acyl-sn-glycerol-3-phosphate acyltransferase epsilon (AGPAT5, Q9NUQ2); Phosphatidate cytidylyltransferase 2 (CDS2, O95674); CDP-diacylglycerol--glycerol-3-phosphate 3-phosphatidyltransferase, mitochondrial (PGS1, Q32NB8); Phosphatidylglycerophosphatase and protein-tyrosine phosphatase 1 (PTPMT1, Q8WUK0); Cardiolipin synthase (CRLS1, Q9UJA2); Glycerol-3-phosphate acyltransferase

Genes in the diagram
GPAM

Metabolites
CDP-DG(16:0/18:1(9Z)); Coenzyme A; Cytidine monophosphate; Cytidine triphosphate; Dihydroxyacetone phosphate; Glycerol 3-phosphate; Hydrogen Ion; LysoPA(16:0/0:0); NAD; NADH; Oleoyl-CoA; PA(16:0/18:1(9Z)); PG(16:0/16:0); PGP(16:0/18:1(9Z)); Phosphate; Pyrophosphate; Water

Reactions among these elements
1. Dihydroxyacetone phosphate + NADH => Glycerol 3-phosphate + NAD; enzyme: Glycerol-3-phosphate dehydrogenase [NAD(+)], cytoplasmic (GPD1)
2. LysoPA(16:0/0:0) + Oleoyl-CoA => PA(16:0/18:1(9Z)) + Coenzyme A; enzyme: 1-Acyl-sn-glycerol-3-phosphate acyltransferase epsilon (AGPAT5)
3. Cytidine triphosphate + PA(16:0/18:1(9Z)) => Pyrophosphate + CDP-DG(16:0/18:1(9Z)); enzyme: Phosphatidate cytidylyltransferase 2 (CDS2)
4. CDP-DG(16:0/18:1(9Z)) + Glycerol 3-phosphate => PGP(16:0/18:1(9Z)) + Cytidine monophosphate; enzyme: CDP-diacylglycerol--glycerol-3-phosphate 3-phosphatidyltransferase, mitochondrial (PGS1)

References
PMID 16678169, PMID 21173190, PMID 22409430, PMID 16460752, PMID 24549054, PMID 7772607, PMID 14702039, PMID 17974005